One subsystem of AGORA 1.03 Streptococcus constellatus subsp. pharyngis SK1060, a genome-scale metabolic model of Streptococcus constellatus subsp. pharyngis SK1060: 11 reactions and 15 genes.

1. acyl-carrier protein synthase, EC 2.7.8.7
   apoprotein + CoA → acyl carrier protein + H+ + adenosine 3,5-bismonophosphate(4-)  (cytosol)
   Genes: ((g.23362.CDS.1291 or g.23362.CDS.1704)) or ((g.23362.CDS.410 or g.23362.CDS.44 or g.23362.CDS.672))

2. Pantothenate Kinase, EC 2.7.1.33
   ATP + (R)-Pantothenate → D-4-Phosphopantothenate + ADP + H+  (cytosol)
   Genes: 1035184.3.peg.844

3. Phosphopantothenate-Cysteine Ligase, EC 6.3.2, 6.3.2.5
   D-4-Phosphopantothenate + ATP + L-cysteine → N-((R)-4-Phosphopantothenoyl)-L-cysteine + AMP + H+ + Diphosphate  (cytosol)
   Genes: 1035184.3.peg.561

4. Phosphopantothenoylcysteine Decarboxylase, EC 4.1.1.36
   N-((R)-4-Phosphopantothenoyl)-L-cysteine + H+ → CO2 + Pantetheine 4-phosphate  (cytosol)
   Genes: 1035184.3.peg.560

5. Phosphopantetheine Adenylyltransferase (Ec 2.7.7.3)
   ATP + H+ + Pantetheine 4-phosphate → Dephospho-CoA + Diphosphate  (cytosol)
   Genes: 1035184.3.peg.209

6. Dephospho Coenzyme A Kinase, EC 2.7.1.24
   ATP + Dephospho-CoA → ADP + CoA + H+  (cytosol)
   Genes: 1035184.3.peg.639

7. ATP:Pantothenate 4-Phosphotransferase
   ATP + pantetheine ⇌ ADP + H+ + Pantetheine 4-phosphate  (cytosol)
   Genes: g.23362.CDS.233

8. (R)-4-Phosphopantothenate:L-Cysteine Ligase Ec:6.3.2.5
   D-4-Phosphopantothenate + CTP + L-cysteine → N-((R)-4-Phosphopantothenoyl)-L-cysteine + CMP + H+ + Diphosphate  (cytosol)
   Genes: g.23362.CDS.801

9. 2 dehydropantoate formaldehyde lyase 3 methyl 2 oxobutanoate forming
   2-Dehydropantoate ⇌ 3-methyl-2-oxobutanoate + formaldehyde  (cytosol)
   Genes: g.23362.CDS.2446

10. 3-methyl-2-oxobutanoate hydroxymethyltransferase, EC 2.1.2.11
   3-methyl-2-oxobutanoate + H2O + 5,10-Methylenetetrahydrofolate → 2-Dehydropantoate + 5,6,7,8-Tetrahydrofolate  (cytosol)
   Genes: g.23362.CDS.2446

11. 2 dehydropantoate 2 reductase
   2-Dehydropantoate + H+ + NADPH ⇌ NADP+ + (R)-Pantoate  (cytosol)
   Genes: 1035184.3.peg.685 or 1035184.3.peg.686

Genes: g.23362.CDS.2446, g.23362.CDS.1291, g.23362.CDS.1704, g.23362.CDS.410, g.23362.CDS.44, g.23362.CDS.672, 1035184.3.peg.639, 1035184.3.peg.685, 1035184.3.peg.686, 1035184.3.peg.844, 1035184.3.peg.560, 1035184.3.peg.561, 1035184.3.peg.209, g.23362.CDS.233, g.23362.CDS.801

Subsystem: CoA synthesis